One subsystem of bin1 (pavan-kumar-s/community_modelling), a genome-scale metabolic model of an organism or community that the file does not name: 6 reactions and 6 genes.

- H+ + meso-2,6-Diaminopimelate -> CO2 + L-Lysine in the cytosol. meso-2,6-diaminoheptanedioate carboxy-lyase (L-lysine-forming) (EC 4.1.1.20), encoded by NODE_2_253882_252650.
- ATP + L-Aspartate <-> ADP + 4-Phospho-L-aspartate in the cytosol. ATP:L-aspartate 4-phosphotransferase (EC 2.7.2.4), encoded by NODE_35_23847_21478 or NODE_5_122671_125130.
- Phosphate + NADP + L-Aspartate4-semialdehyde <-> H+ + NADPH + 4-Phospho-L-aspartate in the cytosol. L-Aspartate-4-semialdehyde:NADP+ oxidoreductase (phosphorylating) (EC 1.2.1.11), encoded by NODE_8_206626_207726.
- Pyruvate + L-Aspartate4-semialdehyde -> H2O + H+ + (2S,4S)-4-Hydroxy-2,3,4,5-tetrahydrodipicolinate in the cytosol. L-Aspartate-4-semialdehyde hydro-lyase (adding pyruvate and cyclizing) (EC 4.3.3.7, 4.2.1.52), encoded by NODE_17_47465_46590.
- H+ + NADH + (2S,4S)-4-Hydroxy-2,3,4,5-tetrahydrodipicolinate -> H2O + NAD + tetrahydrodipicolinate in the cytosol. 2,3,4,5-Tetrahydrodipicolinate:NAD+ oxidoreductase (EC 1.17.1.8, 1.3.1.26), encoded by NODE_5_185998_186798.
- H+ + NADPH + (2S,4S)-4-Hydroxy-2,3,4,5-tetrahydrodipicolinate -> H2O + NADP + tetrahydrodipicolinate in the cytosol. 2,3,4,5-Tetrahydrodipicolinate:NADP+ oxidoreductase (EC 1.17.1.8, 1.3.1.26), encoded by NODE_5_185998_186798.

Genes: NODE_2_253882_252650, NODE_35_23847_21478, NODE_5_122671_125130, NODE_8_206626_207726, NODE_17_47465_46590, NODE_5_185998_186798

Subsystem: L-lysine biosynthesis III